Biosynthesis of secondary metabolites - Brachyistius frenatus (kelp perch) (part 1 of 3)
KEGG pathway bfre01110
Organism: Brachyistius frenatus (kelp perch) (Eukaryotes > Animals > Fishes > other Teleostei)
Projected from a reference pathway through KEGG orthologs, so not all of it need apply to this organism.
Class: Pathway map

## Heme biosynthesis, animals and fungi, glycine => heme (module M00868, complete in this genome)
1. Glycine <=> 5-Aminolevulinate. Succinyl-CoA + Glycine <=> 5-Aminolevulinate + CoA + CO2 (R00830, EC 2.3.1.37). Catalysed by 5-aminolevulinate synthase: alas2 (138615442), alas1 (138616537), 138635720.
2. 5-Aminolevulinate <=> Porphobilinogen. 2 5-Aminolevulinate <=> Porphobilinogen + 2 H2O (R00036, EC 4.2.1.24). Catalysed by porphobilinogen synthase: alad (138625101).
3. Porphobilinogen <=> Hydroxymethylbilane. 4 Porphobilinogen + H2O <=> Hydroxymethylbilane + 4 Ammonia (R00084, EC 2.5.1.61). Catalysed by hydroxymethylbilane synthase: 138634495.
4. Hydroxymethylbilane <=> Uroporphyrinogen III. Hydroxymethylbilane <=> Uroporphyrinogen III + H2O (R03165, EC 4.2.1.75). Catalysed by uroporphyrinogen-III synthase: uros (138629437).
5. Uroporphyrinogen III <=> Coproporphyrinogen III. Uroporphyrinogen III <=> Coproporphyrinogen III + 4 CO2 (R03197, EC 4.1.1.37). Catalysed by uroporphyrinogen decarboxylase: urod (138627461).
6. Coproporphyrinogen III <=> Protoporphyrinogen IX. Coproporphyrinogen III + Oxygen <=> Protoporphyrinogen IX + 2 CO2 + 2 H2O (R03220, EC 1.3.3.3). Catalysed by coproporphyrinogen III oxidase: cpox (138618786).
7. Protoporphyrinogen IX <=> Protoporphyrin. Protoporphyrinogen IX + 3 Oxygen <=> Protoporphyrin + 3 Hydrogen peroxide (R03222, EC 1.3.3.4). Catalysed by protoporphyrinogen/coproporphyrinogen III oxidase: ppox (138632004).
8. Protoporphyrin <=> Heme. Protoporphyrin + Fe2+ <=> Heme + 2 H+ (R00310, EC 4.98.1.1). Catalysed by protoporphyrin/coproporphyrin ferrochelatase: fech (138614741).

## C5 isoprenoid biosynthesis, mevalonate pathway (module M00095, complete in this genome)
1. Acetyl-CoA <=> Acetoacetyl-CoA. 2 Acetyl-CoA <=> CoA + Acetoacetyl-CoA (R00238, EC 2.3.1.16, 2.3.1.9). Catalysed by acetyl-CoA C-acetyltransferase: acat1 (138631610), acat2 (138633740); acetyl-CoA acyltransferase 2: acaa2 (138626267); acetyl-CoA acyltransferase: hadhb (138630875); acetyl-CoA acyltransferase 1: acaa1 (138629875).
2. Acetoacetyl-CoA + Acetyl-CoA <=> (S)-3-Hydroxy-3-methylglutaryl-CoA. (S)-3-Hydroxy-3-methylglutaryl-CoA + CoA <=> Acetyl-CoA + H2O + Acetoacetyl-CoA (R01978, EC 2.3.3.10). Catalysed by hydroxymethylglutaryl-CoA synthase: hmgcs1 (138637124).
3. (S)-3-Hydroxy-3-methylglutaryl-CoA <=> (R)-Mevalonate. Reaction R02082. No gene is listed for this step.
4. (R)-Mevalonate <=> (R)-5-Phosphomevalonate. ATP + (R)-Mevalonate <=> ADP + (R)-5-Phosphomevalonate (R02245, EC 2.7.1.36). Catalysed by mevalonate kinase: mvk (138627282).
5. (R)-5-Phosphomevalonate <=> (R)-5-Diphosphomevalonate. ATP + (R)-5-Phosphomevalonate <=> ADP + (R)-5-Diphosphomevalonate (R03245, EC 2.7.4.2). Catalysed by phosphomevalonate kinase: pmvk (138633805).
6. (R)-5-Diphosphomevalonate <=> Isopentenyl diphosphate. ATP + (R)-5-Diphosphomevalonate <=> ADP + Orthophosphate + Isopentenyl diphosphate + CO2 (R01121, EC 4.1.1.33). Catalysed by diphosphomevalonate decarboxylase: mvda (138618094).
7. Isopentenyl diphosphate <=> Dimethylallyl diphosphate (R01123, EC 5.3.3.2). Catalysed by isopentenyl-diphosphate Delta-isomerase: idi1 (138620640).

## C10-C20 isoprenoid biosynthesis, non-plant eukaryotes (module M00367, complete in this genome)
1. Dimethylallyl diphosphate + Isopentenyl diphosphate <=> Geranyl diphosphate. Dimethylallyl diphosphate + Isopentenyl diphosphate <=> Diphosphate + Geranyl diphosphate (R01658, EC 2.5.1.1). Catalysed by farnesyl diphosphate synthase: fdps (138619431); geranylgeranyl diphosphate synthase, type III: ggps1 (138616064).
2. Geranyl diphosphate + Isopentenyl diphosphate <=> trans,trans-Farnesyl diphosphate. Geranyl diphosphate + Isopentenyl diphosphate <=> Diphosphate + trans,trans-Farnesyl diphosphate (R02003, EC 2.5.1.10). Catalysed by farnesyl diphosphate synthase: fdps; geranylgeranyl diphosphate synthase, type III: ggps1.
3. trans,trans-Farnesyl diphosphate + Isopentenyl diphosphate <=> Geranylgeranyl diphosphate. trans,trans-Farnesyl diphosphate + Isopentenyl diphosphate <=> Diphosphate + Geranylgeranyl diphosphate (R02061, EC 2.5.1.29). Catalysed by geranylgeranyl diphosphate synthase, type III: ggps1.

## Ergocalciferol biosynthesis, FPP => ergosterol/ergocalciferol (module M00102, partly present)
1. trans,trans-Farnesyl diphosphate <=> Presqualene diphosphate. 2 trans,trans-Farnesyl diphosphate <=> Diphosphate + Presqualene diphosphate (R00702, EC 2.5.1.21). Catalysed by farnesyl-diphosphate farnesyltransferase: fdft1 (138619824).
2. Presqualene diphosphate <=> Squalene. Presqualene diphosphate + NADPH + H+ <=> Diphosphate + Squalene + NADP+ (R02872, EC 2.5.1.21). Catalysed by farnesyl-diphosphate farnesyltransferase: fdft1.
3. Squalene <=> (S)-2,3-Epoxysqualene. Squalene + Oxygen + [Reduced NADPH---hemoprotein reductase] <=> (S)-2,3-Epoxysqualene + [Oxidized NADPH---hemoprotein reductase] + H2O (R02874, EC 1.14.14.17). Catalysed by squalene monooxygenase: sqlea (138622950).
4. (S)-2,3-Epoxysqualene <=> Lanosterol (R03199, EC 5.4.99.7). Catalysed by lanosterol synthase: lss (138621053).
5. Lanosterol <=> 4,4-Dimethyl-5alpha-cholesta-8,14,24-trien-3beta-ol. Lanosterol + 3 [Reduced NADPH---hemoprotein reductase] + 3 Oxygen <=> 4,4-Dimethyl-5alpha-cholesta-8,14,24-trien-3beta-ol + Formate + 3 [Oxidized NADPH---hemoprotein reductase] + 4 H2O (R05640, EC 1.14.14.154). Catalysed by sterol 14alpha-demethylase: cyp51a1 (138618500).
6. 4,4-Dimethyl-5alpha-cholesta-8,14,24-trien-3beta-ol <=> 14-Demethyllanosterol. 14-Demethyllanosterol + NADP+ <=> 4,4-Dimethyl-5alpha-cholesta-8,14,24-trien-3beta-ol + NADPH + H+ (R05639, EC 1.3.1.70). Catalysed by Delta14-sterol reductase: tm7sf2 (138622103); Delta14-sterol reductase (lamin-B receptor): lbr (138626712).
7. 14-Demethyllanosterol <=> 4alpha-Methylzymosterol-4-carboxylate. 14-Demethyllanosterol + 6 Ferrocytochrome b5 + 3 Oxygen + 6 H+ <=> 4alpha-Methylzymosterol-4-carboxylate + 6 Ferricytochrome b5 + 4 H2O (R07509, EC 1.14.18.9). Catalysed by methylsterol monooxygenase: msmo1 (138615542).
8. 4alpha-Methylzymosterol-4-carboxylate <=> 3-Keto-4-methylzymosterol. 4alpha-Methylzymosterol-4-carboxylate + NADP+ <=> 3-Keto-4-methylzymosterol + NADPH + H+ + CO2 (R07494, EC 1.1.1.170). Catalysed by sterol-4alpha-carboxylate 3-dehydrogenase (decarboxylating): nsdhl (138619914).
9. 3-Keto-4-methylzymosterol <=> 4alpha-Methylzymosterol. 3-Keto-4-methylzymosterol + NADPH + H+ <=> 4alpha-Methylzymosterol + NADP+ (R07495, EC 1.1.1.270). Catalysed by 17beta-estradiol 17-dehydrogenase / 3beta-hydroxysteroid 3-dehydrogenase: hsd17b7 (138618707), 138633293.
10. 4alpha-Methylzymosterol <=> 4alpha-Carboxy-5alpha-cholesta-8,24-dien-3beta-ol. 4alpha-Methylzymosterol + 6 Ferrocytochrome b5 + 3 Oxygen + 6 H+ <=> 4alpha-Carboxy-5alpha-cholesta-8,24-dien-3beta-ol + 6 Ferricytochrome b5 + 4 H2O (R12403, EC 1.14.18.9). Catalysed by methylsterol monooxygenase: msmo1.
11. 4alpha-Carboxy-5alpha-cholesta-8,24-dien-3beta-ol <=> Zymosterone. 4alpha-Carboxy-5alpha-cholesta-8,24-dien-3beta-ol + NADP+ <=> Zymosterone + NADPH + H+ + CO2 (R12404, EC 1.1.1.170). Catalysed by sterol-4alpha-carboxylate 3-dehydrogenase (decarboxylating): nsdhl.
12. Zymosterone <=> Zymosterol. Zymosterone + NADPH + H+ <=> Zymosterol + NADP+ (R12405, EC 1.1.1.270). Catalysed by 17beta-estradiol 17-dehydrogenase / 3beta-hydroxysteroid 3-dehydrogenase: hsd17b7, 138633293.
13. Zymosterol <=> Fecosterol. Reaction R04427. No gene is listed for this step.
14. Fecosterol => Episterol. Reaction R07497. No gene is listed for this step.
15. Episterol <=> 5-Dehydroepisterol. Episterol + 2 Ferrocytochrome b5 + Oxygen + 2 H+ <=> 5-Dehydroepisterol + 2 Ferricytochrome b5 + 2 H2O (R07491, EC 1.14.19.20). Catalysed by Delta7-sterol 5-desaturase: 138624830, sc5d (138627408).
16. 5-Dehydroepisterol <=> Ergosta-5,7,22,24(28)-tetraen-3beta-ol. Reaction R07506. No gene is listed for this step.
17. Ergosta-5,7,22,24(28)-tetraen-3beta-ol <=> Ergosterol. Reaction R05641. No gene is listed for this step.
18. Ergosterol => Vitamin D2. Ergosterol + hn <=> Vitamin D2 (R03677). Non-enzymatic.

## Photorespiration (module M00532, partly present)
1. D-Ribulose 1,5-bisphosphate <=> 2-Phosphoglycolate + 3-Phospho-D-glycerate. Reaction R03140. No gene is listed for this step.
2. 2-Phosphoglycolate <=> Glycolate. 2-Phosphoglycolate + H2O <=> Glycolate + Orthophosphate (R01334, EC 3.1.3.18). Catalysed by phosphoglycolate phosphatase: pgp (138616794).
3. Glycolate + Oxygen <=> Glyoxylate + Hydrogen peroxide (R00475, EC 1.1.3.15). Catalysed by (S)-2-hydroxy-acid oxidase: hao1 (138627661), hao2 (138629584).
4. Hydrogen peroxide <=> Oxygen. 2 Hydrogen peroxide <=> Oxygen + 2 H2O (R00009, EC 1.11.1.6). Catalysed by catalase: cat (138619105).
5. From the product of step 3: Glyoxylate + L-Glutamate <=> 2-Oxoglutarate + Glycine. Glycine + 2-Oxoglutarate <=> Glyoxylate + L-Glutamate (R00372, EC 2.6.1.44). Catalysed by alanine-glyoxylate transaminase / (R)-3-amino-2-methylpropionate-pyruvate transaminase: 138628019; alanine-glyoxylate transaminase / serine-glyoxylate transaminase / serine-pyruvate transaminase: agxtb (138614255), agxta (138624100).
  Alternative to step 5: Glyoxylate => Glycine. L-Alanine + Glyoxylate <=> Pyruvate + Glycine (R00369, EC 2.6.1.44). Catalysed by alanine-glyoxylate transaminase / (R)-3-amino-2-methylpropionate-pyruvate transaminase: 138628019; alanine-glyoxylate transaminase / serine-glyoxylate transaminase / serine-pyruvate transaminase: agxtb, agxta.
6. Glycine <=> L-Serine. 5,10-Methylenetetrahydrofolate + Glycine + H2O <=> Tetrahydrofolate + L-Serine (R00945, EC 2.1.2.1). Catalysed by glycine hydroxymethyltransferase: shmt2 (138616594), 138618223, shmt1 (138622508).
7. L-Serine + Glyoxylate <=> Hydroxypyruvate + Glycine (R00588, EC 2.6.1.45). Catalysed by alanine-glyoxylate transaminase / serine-glyoxylate transaminase / serine-pyruvate transaminase: agxtb, agxta.
8. Hydroxypyruvate <=> D-Glycerate. D-Glycerate + NAD+ <=> Hydroxypyruvate + NADH + H+ (R01388, EC 1.1.1.81). Catalysed by glyoxylate/hydroxypyruvate reductase: grhprb (138620330), grhpra (138634430). Alternatively: D-Glycerate + NADP+ <=> Hydroxypyruvate + NADPH + H+ (R01392, EC 1.1.1.79, 1.1.1.81). Catalysed by glyoxylate/hydroxypyruvate reductase: grhprb, grhpra.
9. D-Glycerate <=> 3-Phospho-D-glycerate. Reaction R01514. No gene is listed for this step.
10. From the product of step 7: Glycine <=> Ammonia. Glycine + Tetrahydrofolate + NAD+ <=> 5,10-Methylenetetrahydrofolate + Ammonia + CO2 + NADH + H+ (R01221, EC 1.4.1.27). Catalysed by glycine cleavage system P protein (glycine dehydrogenase): gldc (138625531); dihydrolipoyl dehydrogenase: dldh (138630283); glycine cleavage system T protein (aminomethyltransferase): amt (138618257); glycine cleavage system H protein: gcshb (138617972), 138628265.

## Glyoxylate cycle (module M00012, partly present)
1. Acetyl-CoA + Oxaloacetate <=> Citrate. Citrate + CoA <=> Acetyl-CoA + H2O + Oxaloacetate (R00351, EC 2.3.3.1). Catalysed by citrate synthase: cs (138624218).
2. Citrate <=> cis-Aconitate. Citrate <=> cis-Aconitate + H2O (R01325, EC 4.2.1.3). Catalysed by aconitate hydratase: 138622479, aco1 (138634097), aco2 (138634929).
3. cis-Aconitate <=> Isocitrate. Isocitrate <=> cis-Aconitate + H2O (R01900, EC 4.2.1.3). Catalysed by aconitate hydratase: 138622479, aco1, aco2.
4. Isocitrate <=> Glyoxylate. Reaction R00479. No gene is listed for this step.
5. Acetyl-CoA + Glyoxylate => (S)-Malate. Reaction R00472 or R00473 then R10612. No gene is listed for this step.
6. (S)-Malate <=> Oxaloacetate. (S)-Malate + NAD+ <=> Oxaloacetate + NADH + H+ (R00342, EC 1.1.1.37). Catalysed by malate dehydrogenase: mdh1ab (138634404), 138636698; malate dehydrogenase: mdh2 (138617825).

## Ornithine-ammonia cycle (module M00978, partly present)
1. Ammonia <=> L-Glutamine. Reaction R00253. No gene is listed for this step.
2. L-Glutamine <=> Carbamoyl phosphate. 2 ATP + L-Glutamine + HCO3- + H2O <=> 2 ADP + Orthophosphate + L-Glutamate + Carbamoyl phosphate (R00575, EC 6.3.5.5). Catalysed by carbamoyl-phosphate synthase / aspartate carbamoyltransferase / dihydroorotase: cad (138636671).
3. Carbamoyl phosphate <=> L-Citrulline. Carbamoyl phosphate + L-Ornithine <=> Orthophosphate + L-Citrulline (R01398, EC 2.1.3.3). Catalysed by ornithine carbamoyltransferase: otc (138629708).
4. L-Citrulline <=> N-(L-Arginino)succinate. ATP + L-Citrulline + L-Aspartate <=> AMP + Diphosphate + N-(L-Arginino)succinate (R01954, EC 6.3.4.5). Catalysed by argininosuccinate synthase: ass1 (138630754).
5. N-(L-Arginino)succinate <=> L-Arginine. N-(L-Arginino)succinate <=> Fumarate + L-Arginine (R01086, EC 4.3.2.1). Catalysed by argininosuccinate lyase: asl (138633189).
6. L-Arginine <=> CO2 + Ammonia. Reaction R13308. No gene is listed for this step.

## Further reactions
  Obtusifoliol <=> 4alpha-Methyl-5alpha-ergosta-8,14,24(28)-trien-3beta-ol. Obtusifoliol + 3 [Reduced NADPH---hemoprotein reductase] + 3 Oxygen <=> 4alpha-Methyl-5alpha-ergosta-8,14,24(28)-trien-3beta-ol + Formate + 3 [Oxidized NADPH---hemoprotein reductase] + 4 H2O (R05731, EC 1.14.14.154). Catalysed by sterol 14alpha-demethylase: cyp51a1.
  4alpha-Methyl-5alpha-ergosta-8,14,24(28)-trien-3beta-ol <=> 4alpha-Methylfecosterol. 4alpha-Methyl-5alpha-ergosta-8,14,24(28)-trien-3beta-ol + NADPH + H+ <=> 4alpha-Methylfecosterol + NADP+ (R07483, EC 1.3.1.70). Catalysed by Delta14-sterol reductase: tm7sf2.
  4alpha-Methylfecosterol <=> 24-Methylenelophenol (R07484, EC 5.3.3.5). Catalysed by cholestenol Delta-isomerase: ebp (138615467).
  Delta7-Avenasterol <=> 5-Dehydroavenasterol. Delta7-Avenasterol + 2 Ferrocytochrome b5 + Oxygen + 2 H+ <=> 5-Dehydroavenasterol + 2 Ferricytochrome b5 + 2 H2O (R07486, EC 1.14.19.20). Catalysed by Delta7-sterol 5-desaturase: 138624830, sc5d.
  5-Dehydroavenasterol <=> Isofucosterol (R07487, EC 1.3.1.21). Catalysed by 7-dehydrocholesterol reductase: dhcr7 (138627486).
  Isofucosterol <=> beta-Sitosterol. Isofucosterol + NADPH + H+ <=> beta-Sitosterol + NADP+ (R07488, EC 1.3.1.-). Catalysed by Delta24-sterol reductase: dhcr24 (138621260).
  5-Dehydroepisterol <=> 24-Methylenecholesterol (R07492, EC 1.3.1.21). Catalysed by 7-dehydrocholesterol reductase: dhcr7.
  24-Methylenecholesterol <=> Campesterol. 24-Methylenecholesterol + NADPH + H+ <=> Campesterol + NADP+ (R07493, EC 1.3.1.-). Catalysed by Delta24-sterol reductase: dhcr24.
  OPC8-CoA <=> trans-2-Enoyl-OPC8-CoA. OPC8-CoA + FAD <=> trans-2-Enoyl-OPC8-CoA + FADH2 (R07888, EC 1.3.3.6). Catalysed by acyl-CoA oxidase: acox1 (138620188), acox3 (138636602).
  3-Oxo-OPC8-CoA <=> OPC6-CoA. OPC6-CoA + Acetyl-CoA <=> CoA + 3-Oxo-OPC8-CoA (R07891, EC 2.3.1.16). Catalysed by acetyl-CoA acyltransferase 1: acaa1.
  OPC6-CoA <=> trans-2-Enoyl-OPC6-CoA. OPC6-CoA + FAD <=> trans-2-Enoyl-OPC6-CoA + FADH2 (R07892, EC 1.3.3.6). Catalysed by acyl-CoA oxidase: acox1, acox3.
  3-Oxo-OPC6-CoA <=> OPC4-CoA. OPC4-CoA + Acetyl-CoA <=> CoA + 3-Oxo-OPC6-CoA (R07895, EC 2.3.1.16). Catalysed by acetyl-CoA acyltransferase 1: acaa1.
  OPC4-CoA <=> trans-2-Enoyl-OPC4-CoA. OPC4-CoA + FAD <=> trans-2-Enoyl-OPC4-CoA + FADH2 (R07896, EC 1.3.3.6). Catalysed by acyl-CoA oxidase: acox1, acox3.
  3-Oxo-OPC4-CoA <=> (+)-7-Isojasmonic acid CoA. (+)-7-Isojasmonic acid CoA + Acetyl-CoA <=> CoA + 3-Oxo-OPC4-CoA (R07899, EC 2.3.1.16). Catalysed by acetyl-CoA acyltransferase 1: acaa1.
  3-Methyl-2-oxobutanoic acid <=> L-Valine. L-Valine + 2-Oxoglutarate <=> 3-Methyl-2-oxobutanoic acid + L-Glutamate (R01214, EC 2.6.1.42). Catalysed by branched-chain amino acid aminotransferase: bcat1 (138621771), bcat2 (138627073).
  (S)-3-Methyl-2-oxopentanoic acid <=> L-Isoleucine. L-Isoleucine + 2-Oxoglutarate <=> (S)-3-Methyl-2-oxopentanoic acid + L-Glutamate (R02199, EC 2.6.1.42). Catalysed by branched-chain amino acid aminotransferase: bcat1, bcat2.
  L-Glutamate <=> L-Glutamyl-tRNA(Glu). tRNA(Glu) + L-Glutamate + ATP <=> L-Glutamyl-tRNA(Glu) + Diphosphate + AMP (R05578, EC 6.1.1.17). Catalysed by glutamyl-tRNA synthetase: ears2 (138615787); bifunctional glutamyl/prolyl-tRNA synthetase: eprs1 (138616183).
  alpha-D-Sedoheptulopyranose 7-phosphate <=> 2-epi-5-epi-Valiolone. alpha-D-Sedoheptulopyranose 7-phosphate <=> 2-epi-5-epi-Valiolone + Orthophosphate (R10937, EC 4.2.3.152). Catalysed by 2-epi-5-epi-valiolone synthase: eevs (138630233).
  Riboflavin <=> FMN. ATP + Riboflavin <=> ADP + FMN (R00549, EC 2.7.1.26). Catalysed by riboflavin kinase: rfk (138621401).
  FMN <=> FAD. ATP + FMN <=> Diphosphate + FAD (R00161, EC 2.7.7.2). Catalysed by FAD synthetase: flad1 (138619450).
  4-Hydroxybenzoate + all-trans-Polyprenyl diphosphate <=> 4-Hydroxy-3-polyprenylbenzoate. all-trans-Polyprenyl diphosphate + 4-Hydroxybenzoate <=> 4-Hydroxy-3-polyprenylbenzoate + Diphosphate (R05000, EC 2.5.1.39). Catalysed by 4-hydroxybenzoate polyprenyltransferase: coq2 (138625545).
  2-Methoxy-6-all-trans-polyprenyl-1,4-benzoquinol <=> 5-Methoxy-2-methyl-3-(all-trans-polyprenyl)benzene-1,4-diol. S-Adenosyl-L-methionine + 2-Methoxy-6-all-trans-polyprenyl-1,4-benzoquinol <=> S-Adenosyl-L-homocysteine + 5-Methoxy-2-methyl-3-(all-trans-polyprenyl)benzene-1,4-diol (R09737, EC 2.1.1.201). Catalysed by 2-methoxy-6-polyprenyl-1,4-benzoquinol methylase: coq5 (138631414).
  D-Fructose 6-phosphate <=> D-Mannose 6-phosphate. D-Mannose 6-phosphate <=> D-Fructose 6-phosphate (R00772, EC 5.3.1.8). Catalysed by mannose-6-phosphate isomerase: mpi (138619138).
  D-Mannose 6-phosphate <=> D-Mannose 1-phosphate (R01818, EC 5.4.2.8). Catalysed by phosphomannomutase: 138622476, pmm2 (138629918).
  D-Mannose 1-phosphate <=> GDP-mannose. GTP + D-Mannose 1-phosphate <=> Diphosphate + GDP-mannose (R00885, EC 2.7.7.13). Catalysed by mannose-1-phosphate guanylyltransferase: gmppaa (138620961), gmppb (138629179).
  L-Galactose <=> L-Galactono-1,4-lactone. L-Galactose + NAD+ <=> L-Galactono-1,4-lactone + NADH + H+ (R07675, EC 1.1.1.122). Catalysed by D-threo-aldose 1-dehydrogenase: hsd17b14 (138627074).
  L-Methionine <=> S-Adenosyl-L-methionine. Orthophosphate + Diphosphate + S-Adenosyl-L-methionine <=> ATP + L-Methionine + H2O (R00177, EC 2.5.1.6). Catalysed by S-adenosylmethionine synthetase: mat1a (138617569), mat2al (138622598), mat2aa (138623229), 138624371, mat2b (138631714), mat2ab (138634544).
  L-Tryptophan <=> Tryptamine. L-Tryptophan <=> Tryptamine + CO2 (R00685, EC 4.1.1.105, 4.1.1.28). Catalysed by aromatic-L-amino-acid/L-tryptophan decarboxylase: ddc (138617758).
  Amylose <=> Starch (R02110, EC 2.4.1.18). Catalysed by 1,4-alpha-glucan branching enzyme: gbe1b (138626004).
  L-Aspartate <=> beta-Alanine. L-Aspartate <=> beta-Alanine + CO2 (R00489, EC 4.1.1.15). Catalysed by glutamate decarboxylase: gad3 (138635525).
  dTDP-glucose <=> dTDP-4-oxo-6-deoxy-D-glucose. dTDP-glucose <=> dTDP-4-oxo-6-deoxy-D-glucose + H2O (R06513, EC 4.2.1.46). Catalysed by dTDP-glucose 4,6-dehydratase: 138628674.
  Phenylpyruvate <=> L-Phenylalanine. L-Phenylalanine + 2-Oxoglutarate <=> Phenylpyruvate + L-Glutamate (R00694, EC 2.6.1.1, 2.6.1.5). Catalysed by tyrosine aminotransferase: tat (138630173); aspartate aminotransferase, cytoplasmic: 138615709, got1 (138617543), got1l1 (138621512); aspartate aminotransferase, mitochondrial: 138618080.
  24-Methylenecholesterol <=> 24-epi-Campesterol. 24-Methylenecholesterol + NADPH + H+ <=> 24-epi-Campesterol + NADP+ (R11096, EC 1.3.1.-). Catalysed by Delta24-sterol reductase: dhcr24.
  trans,trans-Farnesyl diphosphate <=> ditrans,polycis-Polyprenyl diphosphate. trans,trans-Farnesyl diphosphate + n Isopentenyl diphosphate <=> ditrans,polycis-Polyprenyl diphosphate + n Diphosphate (R05556, EC 2.5.1.87). Catalysed by ditrans,polycis-polyprenyl diphosphate synthase: dhdds (138623955); dehydrodolichyl diphosphate syntase complex subunit NUS1: nus1 (138625152).
  trans,trans-Farnesyl diphosphate <=> all-trans-Decaprenyl diphosphate. trans,trans-Farnesyl diphosphate + 7 Isopentenyl diphosphate <=> all-trans-Decaprenyl diphosphate + 7 Diphosphate (R09249, EC 2.5.1.91). Catalysed by decaprenyl-diphosphate synthase subunit 1: pdss1 (138619774); decaprenyl-diphosphate synthase subunit 2: pdss2 (138636073).
  trans,trans-Farnesyl diphosphate <=> S-Farnesyl protein. trans,trans-Farnesyl diphosphate + Protein-cysteine <=> S-Farnesyl protein + Diphosphate (R09844, EC 2.5.1.58). Catalysed by protein farnesyltransferase subunit beta: fntb (138626672); protein farnesyltransferase/geranylgeranyltransferase type-1 subunit alpha: fnta (138628859).
  S-Farnesyl protein <=> Protein C-terminal S-farnesyl-L-cysteine. S-Farnesyl protein + H2O <=> Protein C-terminal S-farnesyl-L-cysteine + Peptide (R09845, EC 3.4.24.84). Catalysed by STE24 endopeptidase: zmpste24 (138614323); intramembrane prenyl-peptidase: rce1a (138626434), 138634897.
  Protein C-terminal S-farnesyl-L-cysteine <=> Protein C-terminal S-farnesyl-L-cysteine methyl ester. S-Adenosyl-L-methionine + Protein C-terminal S-farnesyl-L-cysteine <=> S-Adenosyl-L-homocysteine + Protein C-terminal S-farnesyl-L-cysteine methyl ester (R04496, EC 2.1.1.100). Catalysed by protein-S-isoprenylcysteine O-methyltransferase: icmt (138615099).
  Farnesylcysteine <=> 2-trans,6-trans-Farnesal. Farnesylcysteine + Oxygen + H2O <=> 2-trans,6-trans-Farnesal + L-Cysteine + Hydrogen peroxide (R09562, EC 1.8.3.5, 1.8.3.6). Catalysed by prenylcysteine oxidase / farnesylcysteine lyase: pcyox1 (138623312).
  Lanosterol <=> 4,4-Dimethyl-5alpha-cholesta-8,14,24-trien-3beta-ol. Lanosterol + 6 Reduced ferredoxin + 6 H+ + 3 Oxygen <=> 4,4-Dimethyl-5alpha-cholesta-8,14,24-trien-3beta-ol + Formate + 6 Oxidized ferredoxin + 4 H2O (R12323, EC 1.14.15.36). Catalysed by sterol 14alpha-demethylase: cyp51a1.
  Zymosterol <=> 5alpha-Cholest-8-en-3beta-ol. Zymosterol + NADPH + H+ <=> 5alpha-Cholest-8-en-3beta-ol + NADP+ (R07498, EC 1.3.1.72). Catalysed by Delta24-sterol reductase: dhcr24.
  Acyl-carrier protein + Malonyl-CoA <=> Malonyl-[acyl-carrier protein]. Malonyl-CoA + Acyl-carrier protein <=> CoA + Malonyl-[acyl-carrier protein] (R01626, EC 2.3.1.39). Catalysed by [acyl-carrier-protein] S-malonyltransferase: mcat (138631069).
  Acetyl-CoA + Oxaloacetate <=> Citrate. ATP + Citrate + CoA <=> ADP + Orthophosphate + Acetyl-CoA + Oxaloacetate (R00352, EC 2.3.3.8). Catalysed by ATP citrate (pro-S)-lyase: aclyb (138617072), aclya (138627000).
  Acetyl-CoA <=> Malonyl-CoA. ATP + Acetyl-CoA + HCO3- <=> ADP + Orthophosphate + Malonyl-CoA (R00742, EC 6.4.1.2). Catalysed by acetyl-CoA carboxylase / biotin carboxylase 2: acacb (138627315); acetyl-CoA carboxylase / biotin carboxylase 1: acaca (138622074).
  Acetaldehyde <=> Acetate. Acetaldehyde + NAD+ + H2O <=> Acetate + NADH + H+ (R00710, EC 1.2.1.3). Catalysed by aldehyde dehydrogenase (NAD+): aldh16a1 (138627709), 138631999, aldh3a2b (138633180), 138636739, 138636740; aldehyde dehydrogenase family 9 member A1: aldh9a1b (138633317), aldh9a1a.1 (138633469); aldehyde dehydrogenase family 7 member A1: aldh7a1 (138618779).
  Acetate <=> Acetyl-CoA. ATP + Acetate + CoA <=> AMP + Diphosphate + Acetyl-CoA (R00235, EC 6.2.1.1). Catalysed by acetyl-CoA synthetase: 138614298, acss2l (138617455), 138619833, acss2 (138636933).
  Propanoyl-CoA + Acetyl-CoA <=> 2-Methylacetoacetyl-CoA. Propanoyl-CoA + Acetyl-CoA <=> CoA + 2-Methylacetoacetyl-CoA (R00927, EC 2.3.1.16). Catalysed by acetyl-CoA acyltransferase 2: acaa2; acetyl-CoA acyltransferase: hadhb; acetyl-CoA acyltransferase 1: acaa1.
  cis-beta-D-Glucosyl-2-hydroxycinnamate <=> cis-2-Hydroxycinnamate. cis-beta-D-Glucosyl-2-hydroxycinnamate + H2O <=> cis-2-Hydroxycinnamate + D-Glucose (R04998, EC 3.2.1.21). Catalysed by beta-glucosidase: gba3 (138624718).
  Acetaldehyde <=> Acetate. Acetaldehyde + NADP+ + H2O <=> Acetate + NADPH + H+ (R00711, EC 1.2.1.5). Catalysed by aldehyde dehydrogenase (NAD(P)+): aldh3b4 (138627259), aldh3b1 (138634588).
  Very-long-chain acyl-CoA + Malonyl-CoA <=> Very-long-chain 3-oxoacyl-CoA. Very-long-chain acyl-CoA + Malonyl-CoA <=> Very-long-chain 3-oxoacyl-CoA + CO2 + CoA (R10825, EC 2.3.1.199). Catalysed by elongation of very long chain fatty acids protein 6: elovl6 (138622746), 138624372; elongation of very long chain fatty acids protein 5: elovl5 (138629980); elongation of very long chain fatty acids protein 1: elovl1a (138614263), elovl1b (138618934); elongation of very long chain fatty acids protein 4: elovl4a (138617834), elovl8b (138618920), 138630220; elongation of very long chain fatty acids protein 7: elovl7a (138621455).
  Malonyl-CoA <=> Dodecanoyl-[acyl-carrier protein]. Malonyl-CoA + Acetyl-CoA <=> Dodecanoyl-[acyl-carrier protein] (R11671). Catalysed by [acyl-carrier-protein] S-malonyltransferase: mcat.
  4-Hydroxybenzoate + all-trans-Nonaprenyl diphosphate <=> 3-Nonaprenyl-4-hydroxybenzoate. all-trans-Nonaprenyl diphosphate + 4-Hydroxybenzoate <=> Diphosphate + 3-Nonaprenyl-4-hydroxybenzoate (R07273, EC 2.5.1.39). Catalysed by 4-hydroxybenzoate polyprenyltransferase: coq2.
  (9Z,12Z,15Z)-Octadecatrienoic acid <=> Stearidonic acid. (9Z,12Z,15Z)-Octadecatrienoic acid + Reduced acceptor + Oxygen <=> Stearidonic acid + Acceptor + 2 H2O (R07861, EC 1.14.19.-). Catalysed by acyl-CoA 6-desaturase (Delta-6 desaturase): fads2 (138626554).
  L-Aspartate <=> Oxaloacetate. L-Aspartate + 2-Oxoglutarate <=> Oxaloacetate + L-Glutamate (R00355, EC 2.6.1.1). Catalysed by aspartate aminotransferase, cytoplasmic: 138615709, got1, got1l1; aspartate aminotransferase, mitochondrial: 138618080.
